neurosporene biosynthesis in Stanieria cyanosphaera
Subsystem of Stanieria-Cyanosphaera (paromita98/RECONSTRUCTION-OF-GENOME-SCALE-METABOLIC-MODEL), a genome-scale metabolic model of Stanieria cyanosphaera. It holds 3 reactions and 1 gene.

- 2 Geranylgeranyl diphosphate → PPi + H+ + Prephytoene diphosphate in the cytosol. Geranylgeranyl-diphosphate:geranylgeranyl-diphosphate geranylgeranyltransferase (EC 2.5.1.32), encoded by NC_019748_1_3722590_3721667.
- Prephytoene diphosphate → PPi + H+ + 15-cis-Phytoene in the cytosol. prephytoene diphosphate:geranylgeranyl-diphosphate geranylgeranyltransferase (EC 2.5.1.32), encoded by NC_019748_1_3722590_3721667.
- Prephytoene diphosphate → PPi + H+ + Phytoene in the cytosol. prephytoene diphosphate:geranylgeranyl-diphosphate geranylgeranyltransferase (EC 2.5.1.32), encoded by NC_019748_1_3722590_3721667.